superpathway of pyrimidine deoxyribonucleotides de novo biosynthesis (E. coli) in [Ruminococcus] lactaris ATCC 29176
Subsystem of Generated by homology with MetaCyc database (JunGeng/Microbiota-D3), a genome-scale metabolic model of [Ruminococcus] lactaris ATCC 29176. It holds 3 reactions and 2 genes.

1. dTDP kinase, EC 2.7.4.6
   ATP + dTDP → ADP + dTTP  (system)
   Genes: NQ541_RS02055

2. dCDP kinase, EC 2.7.4.6
   ATP + dCDP → ADP + dCTP  (system)
   Genes: NQ541_RS02055

3. dTMP synthase;thymidylate synthase;5,10-methylenetetrahydrofolate:dUMP C-methyltransferase, EC 2.1.1.45
   dUMP + (-)CH2H4folate → DIHYDROFOLATE-GLU-N + dTMP  (system)
   Genes: thyA

Genes: NQ541_RS02055, thyA